Gut microbiome atlas model msp_0529: Purine metabolism
Organism: [Eubacterium] sp. CAG:581 (metagenomic species pangenome msp_0529)
65 reactions.
The model file names no subsystems; reactions are grouped by the subsystem or pathway that their identifiers have in BiGG, VMH, KEGG or MetaCyc, so a group may be only a fragment of its pathway.

- H2O + ATP → ADP + Phosphate + H+ in the cytosol. ATP phosphohydrolase (protein-secreting) (EC 3.6.1.3, 3.6.1.5, 3.6.1.8, 3.6.1.15, 3.6.3.1, 3.6.3.2, 3.6.3.3, 3.6.3.4, 3.6.3.5, 3.6.3.6, 3.6.3.7, 3.6.3.8, 3.6.3.9, 3.6.3.10, 3.6.3.11, 3.6.3.12, 3.6.3.14, 3.6.3.15, 3.6.3.16, 3.6.3.17, 3.6.3.18, 3.6.3.19, 3.6.3.20, 3.6.3.21, 3.6.3.22, 3.6.3.23, 3.6.3.24, 3.6.3.25, 3.6.3.26, 3.6.3.27, 3.6.3.28, 3.6.3.29, 3.6.3.30, 3.6.3.31, 3.6.3.32, 3.6.3.33, 3.6.3.34, 3.6.3.35, 3.6.3.36, 3.6.3.37, 3.6.3.38, 3.6.3.39, 3.6.3.40, 3.6.3.41, 3.6.3.42, 3.6.3.43, 3.6.3.44, 3.6.3.46, 3.6.3.47, 3.6.3.48, 3.6.3.49, 3.6.3.50, 3.6.3.51, 3.6.3.52, 3.6.3.53, 3.6.4.1, 3.6.4.2, 3.6.4.3, 3.6.4.4, 3.6.4.5, 3.6.4.6, 3.6.4.7, 3.6.4.8, 3.6.4.9, 3.6.4.10, 3.6.4.11, 3.6.1.-), no gene assigned.
- ATP → PPi + cAMP in the cytosol. ATP pyrophosphate-lyase (cyclizing) (EC 4.6.1.1), no gene assigned.
- H2O + cAMP → AMP in the cytosol. Adenosine 3',5'-phosphate 5'-nucleotidohydrolase (EC 3.1.4.17), no gene assigned.
- ATP + AMP ⇌ 2 ADP in the cytosol. ATP:AMP phosphotransferase (EC 2.7.4.3), no gene assigned.
- ATP + CO2 + NH3 ⇌ ADP + H+ + Carbamoylphosphate in the cytosol. ATP:carbamate phosphotransferase (EC 2.7.2.2), no gene assigned.
- H2O + AMP ⇌ ribose-5-phosphate + Adenine in the cytosol. AMP phosphoribohydrolase (EC 3.2.2.4), no gene assigned.
- PRPP + Adenine → PPi + AMP in the cytosol. AMP:pyrophosphate phosphoribosyltransferase (EC 2.4.2.7, 2.4.2.8), no gene assigned.
- H2O + H+ + Adenine → NH3 + HYXN in the cytosol. Adenine aminohydrolase (EC 3.5.4.2), no gene assigned.
- PRPP + HYXN → PPi + IMP in the cytosol. IMP:pyrophosphate phosphoribosyltransferase (EC 2.4.2.8), no gene assigned.
- H2O + IMP → Phosphate + H+ + Inosine in the cytosol. Inosine 5'-monophosphate phosphohydrolase (EC 3.1.3.5, 3.1.3.5), no gene assigned.
- H2O + Inosine ⇌ D-Ribose + HYXN in the cytosol. Inosine ribohydrolase (EC 3.2.2.1, 3.2.2.2, 3.2.2.8), no gene assigned.
- H2O + Adenosine ⇌ D-Ribose + Adenine in the cytosol. Adenosine ribohydrolase (EC 3.2.2.1, 3.2.2.7, 3.2.2.8), no gene assigned.
- H2O + Guanosine ⇌ D-Ribose + Guanine in the cytosol. Guanosine ribohydrolase (EC 3.2.2.1, 3.2.2.8), no gene assigned.
- H2O + Xanthosine ⇌ D-Ribose + XAN in the cytosol. Xanthosine ribohydrolase (EC 3.2.2.1, 3.2.2.8), no gene assigned.
- PRPP + XAN → PPi + XMP in the cytosol. XMP:pyrophosphate phosphoribosyltransferase (EC 2.4.2.22, 2.4.2.8), no gene assigned.
- H2O + NAD + IMP ⇌ NADH + H+ + XMP in the cytosol. IMP:NAD+ oxidoreductase (EC 1.1.1.205), no gene assigned.
- ATP + NH3 + XMP ⇌ PPi + AMP + H+ + GMP in the cytosol. Xanthosine-5'-phosphate:ammonia ligase (AMP-forming) (EC 6.3.4.1, 6.3.5.2), no gene assigned.
- ATP + GMP ⇌ ADP + GDP in the cytosol. ATP:(d)GMP phosphotransferase (EC 2.7.4.8), no gene assigned.
- H2O + GMP → Phosphate + H+ + Guanosine in the cytosol. Guanosine 5'-monophosphate phosphohydrolase (EC 3.1.3.5, 3.1.3.5), no gene assigned.
- Phosphate + H+ + Guanosine ⇌ Guanine + Ribose 1-phosphate in the cytosol. guanosine:orthophosphate ribosyltransferase (EC 2.4.2.1, 2.4.2.15), no gene assigned.
- PRPP + Guanine → PPi + GMP in the cytosol. GMP:pyrophosphate phosphoribosyltransferase (EC 2.4.2.7, 2.4.2.8, 2.4.2.22), no gene assigned.
- H2O + H+ + Guanine → NH3 + XAN in the cytosol. Guanine aminohydrolase (EC 3.5.4.3), no gene assigned.
- Phosphate + H+ + Xanthosine ⇌ XAN + Ribose 1-phosphate in the cytosol. Xanthosine:orthophosphate ribosyltransferase (EC 2.4.2.1), no gene assigned.
- Phosphate + H+ + Adenosine ⇌ Adenine + Ribose 1-phosphate in the cytosol. Adenosine:orthophosphate ribosyltransferase (EC 2.4.2.1), no gene assigned.
- Phosphate + H+ + Deoxyadenosine ⇌ Adenine + deoxyribose-1-phosphate in the cytosol. Deoxyadenosine:orthophosphate ribosyltransferase (EC 2.4.2.1, 2.4.2.4), no gene assigned.
- Phosphate + H+ + Deoxyguanosine ⇌ Guanine + deoxyribose-1-phosphate in the cytosol. Deoxyguanosine:orthophosphate ribosyltransferase (EC 2.4.2.1, 2.4.2.4), no gene assigned.
- Phosphate + H+ + Deoxyinosine ⇌ HYXN + deoxyribose-1-phosphate in the cytosol. Deoxyinosine:orthophosphate ribosyltransferase (EC 2.4.2.1, 2.4.2.4), no gene assigned.
- Phosphate + H+ + Inosine ⇌ HYXN + Ribose 1-phosphate in the cytosol. inosine:orthophosphate ribosyltransferase (EC 2.4.2.1, 2.4.2.15), no gene assigned.
- H2O + ATP + L-Glutamine + XMP → PPi + AMP + L-Glutamate + H+ + GMP in the cytosol. Xanthosine-5'-phosphate:L-glutamine amido-ligase (AMP-forming) (EC 6.3.5.2), no gene assigned.
- H2O + XMP → Phosphate + H+ + Xanthosine in the cytosol. Xanthosine 5'-phosphate phosphohydrolase (EC 3.1.3.5, 3.1.3.5), no gene assigned.
- H2O + IMP ⇌ FAICAR in the cytosol. IMP 1,2-hydrolase (decyclizing) (EC 3.5.4.10), no gene assigned.
- GTP + L-Aspartate + IMP ⇌ Phosphate + GDP + 2 H+ + Adenylosuccinate in the cytosol. IMP:L-aspartate ligase (GDP-forming) (EC 6.3.4.4), no gene assigned.
- Adenylosuccinate ⇌ AMP + Fumarate in the cytosol. N6-(1,2-Dicarboxyethyl)AMP AMP-lyase (EC 4.3.2.2), no gene assigned.
- SAICAR ⇌ Fumarate + AICAR in the cytosol. 1-(5'-Phosphoribosyl)-5-amino-4-(N-succinocarboxamide)-imidazole (EC 4.3.2.2), no gene assigned.
- 10-Formyltetrahydrofolate + AICAR → Tetrahydrofolate + FAICAR in the cytosol. 10-Formyltetrahydrofolate:5'-phosphoribosyl-5-amino-4- (EC 2.1.2.3), no gene assigned.
- H2O + AMP → Phosphate + H+ + Adenosine in the cytosol. Adenosine 5'-monophosphate phosphohydrolase (EC 3.1.3.5, 3.1.3.5), no gene assigned.
- H2O + AppppA → ATP + AMP in the cytosol. P1,P4-Bis(5'-adenosyl) tetraphosphate nucleotidohydrolase (EC 3.6.1.17), no gene assigned.
- H2O + GTP → PPi + GMP in the cytosol. Guanosine 5'-triphosphate pyrophosphohydrolase (EC 3.6.1.8, 3.6.1.19), no gene assigned.
- ATP + GTP → AMP + Guanosine 5'-triphosphate,3'-diphosphate in the cytosol. ATP:GTP 3'-pyrophosphotransferase (EC 2.7.6.5), no gene assigned.
- H2O + Guanosine 5'-triphosphate,3'-diphosphate → Phosphate + H+ + Guanosine 3',5'-bis(diphosphate) in the cytosol. Guanosine 3'-diphosphate 5'-triphosphate 5'-phosphohydrolase (EC 3.6.1.11, 3.6.1.40), no gene assigned.
- H2O + Guanosine 3',5'-bis(diphosphate) → PPi + GDP in the cytosol. Guanosine-3',5'-bis(diphosphate) 3'-pyrophosphohydrolase (EC 3.1.7.2), no gene assigned.
- GDP + Phosphoenolpyruvate → Pyruvate + GTP in the cytosol. GTP:pyruvate O2-phosphotransferase (EC 2.7.1.40), no gene assigned.
- GTP → PPi + cGMP in the cytosol. GTP pyrophosphate-lyase (cyclizing) (EC 4.6.1.1, 4.6.1.2), no gene assigned.
- ATP + Sulfate + H+ → PPi + APS in the cytosol. ATP:sulfate adenylyltransferase (EC 2.7.7.4), no gene assigned.
- ATP + APS → ADP + 3-phosphoadenylylsulfate in the cytosol. ATP:adenylylsulfate 3'-phosphotransferase (EC 2.7.1.25), no gene assigned.
- H2O + ITP → PPi + IMP in the cytosol. Inosine 5'-triphosphate pyrophosphohydrolase (EC 3.6.1.8, 3.6.1.19), no gene assigned.
- H2O + ADPribose → AMP + ribose-5-phosphate in the cytosol. ADPribose ribophosphohydrolase (EC 3.6.1.13), no gene assigned.
- H2O + L-Glutamine + PRPP → PPi + L-Glutamate + 5-Phosphoribosylamine in the cytosol. 5-Phosphoribosylamine:pyrophosphate phosphoribosyltransferase (EC 2.4.2.14), no gene assigned.
- ATP + Glycine + 5-Phosphoribosylamine → ADP + Phosphate + H+ + GAR in the cytosol. 5-Phospho-D-ribosylamine:glycine ligase (ADP-forming) (EC 6.3.4.13), no gene assigned.
- 10-Formyltetrahydrofolate + GAR → H+ + Tetrahydrofolate + N-Formyl-GAR in the cytosol. 10-Formyltetrahydrofolate:5'-phosphoribosylglycinamide (EC 2.1.2.2), no gene assigned.
- H2O + ATP + L-Glutamine + N-Formyl-GAR → ADP + Phosphate + L-Glutamate + H+ + 5'-Phosphoribosylformylglycinamidine in the cytosol. 5'-Phosphoribosylformylglycinamide:L-glutamine amido-ligase (EC 6.3.5.3), no gene assigned.
- ATP + 5'-Phosphoribosylformylglycinamidine ⇌ ADP + Phosphate + H+ + AIR in the cytosol. 2-(Formamido)-N1-(5-phosphoribosyl)acetamidine cyclo-ligase (EC 6.3.3.1), no gene assigned.
- H2O + GppppG → GTP + GMP in the cytosol. P1,P4-Bis(5'-nucleosyl)-tetraphosphate nucleotidohydrolase (EC 3.6.1.17), no gene assigned.
- H2O + XppppX → XMP + XTP in the cytosol. P1,P4-Bis(5'-nucleosyl)-tetraphosphate nucleotidohydrolase (EC 3.6.1.17), no gene assigned.
- H2O + XTP → PPi + XMP in the cytosol. XTP pyrophosphohydrolase (EC 3.6.1.19), no gene assigned.
- H2O + dITP → PPi + dIMP in the cytosol. 2'-Deoxyinosine-5'-triphosphate pyrophosphohydrolase (EC 3.6.1.19), no gene assigned.
- PRPP + 5-Amino-4-imidazolecarboxyamide → PPi + AICAR in the cytosol. 1-(5'-Phosphoribosyl)-5-amino-4-imidazolecarboxamide:pyrophosphate (EC 2.4.2.7), no gene assigned.
- ATP + L-Aspartate + 5'-Phosphoribosyl-4-carboxy-5-aminoimidazole → ADP + Phosphate + 2 H+ + SAICAR in the cytosol. 1-(5-Phosphoribosyl)-5-amino-4-carboxyimidazole:L-aspartate ligase (EC 6.3.2.6), no gene assigned.
- 5'-Phosphoribosyl-4-carboxy-5-aminoimidazole → H+ + 5-phosphoribosyl-5-carboxyaminoimidazole in the cytosol. 5-carboxyamino-1-(5-phospho-D-ribosyl)imidazole carboxymutase (EC 5.4.99.18), no gene assigned.
- GTP + trdrd → H2O + dGTP + trdox in the cytosol. Ribonucleotide reductase: GTP (EC 1.17.4.2), no gene assigned.
- H2O + dGTP → PPi + dGMP in the cytosol. 2'-Deoxyguanosine 5'-triphosphate pyrophosphohydrolase (EC 3.6.1.19), no gene assigned.
- H2O + dGMP → Phosphate + H+ + Deoxyguanosine in the cytosol. 2'-Deoxyguanosine 5'-monophosphate phosphohydrolase (EC 3.1.3.5, 3.1.3.5), no gene assigned.
- H+ + Deoxyguanosine + Triphosphate → H2O + dGTP in the cytosol. dGTP triphosphohydrolase (EC 3.1.5.1), no gene assigned.
- ATP + dGMP ⇌ ADP + dGDP in the cytosol. ATP:(d)GMP phosphotransferase (EC 2.7.4.12, 2.7.4.8), no gene assigned.
- Phosphoenolpyruvate + dGDP → Pyruvate + dGTP in the cytosol. dATP:pyruvate O2-phosphotransferase (EC 2.7.1.40), no gene assigned.